Arginine and proline metabolism in Lactobacillus casei ATCC 334
Subsystem of AGORA 1.03 Lactobacillus casei ATCC 334, a genome-scale metabolic model of Lactobacillus casei ATCC 334. It holds 9 reactions and 9 genes.

1. 5-deoxyadenosine nuclosidase (5DOAN)
   5-Deoxyadenosine + Water → 5-deoxyribose + Adenine  (cytosol)

2. L-Erythro-4-Hydroxyglutamate:2-Oxoglutarate Aminotransferase (EHGLAT), EC 2.6.1.23
   2-Oxoglutarate + erythro-4-hydroxy-L-glutamate(1-) → 4-hydroxy-2-oxoglutarate(2-) + L-glutamate(1-)  (cytosol)
   Genes: 321967.8.peg.1448

3. 2-dehydro-3-deoxy-phosphogluconate aldolase (DDPGA), EC 4.1.3.16, 4.1.3.42
   4-hydroxy-2-oxoglutarate(2-) ⇌ glyoxylate + pyruvate  (cytosol)
   Genes: (321967.8.peg.2597 and 321967.8.peg.2639) or (321967.8.peg.2597 and 321967.8.peg.74) or (321967.8.peg.2639 and 321967.8.peg.74) or 321967.8.peg.74

4. glutamate 5-kinase (GLU5K), EC 2.7.2.11
   ATP + L-glutamate(1-) → ADP + L-Glutamate 5-phosphate  (cytosol)
   Genes: 321967.11.peg.2319

5. Glutamate-5-semialdehyde dehydrogenase, reversible (G5SDr)
   L-Glutamate 5-phosphate + proton + Nicotinamide adenine dinucleotide phosphate - reduced ⇌ L-Glutamate 5-semialdehyde + Nicotinamide adenine dinucleotide phosphate + hydrogenphosphate  (cytosol)
   Genes: 321967.8.peg.2303

6. methylthioadenosine nucleosidase (MTAN), EC 3.2.2.16, 3.2.2.9
   5-Methylthioadenosine + Water → 5-Methylthio-D-ribose + Adenine  (cytosol)
   Genes: 321967.8.peg.1245

7. ornithine cyclodeaminase (ORNCD), EC 4.3.1.12
   Ornithine → Ammonium + L-proline  (cytosol)
   Genes: 321967.8.peg.340

8. L-ProlineNADP+ 5-oxidoreductase (P5CRyr)
   Nicotinamide adenine dinucleotide phosphate + L-proline ⇌ 1-Pyrroline-5-carboxylate + 2 proton + Nicotinamide adenine dinucleotide phosphate - reduced  (cytosol)
   Genes: 321967.8.peg.1775

9. L-ProlineNAD+ 5-Oxidoreductase (PRO1x), EC 1.5.1.2, 1.5.99.8
   Nicotinamide adenine dinucleotide + L-proline → 1-Pyrroline-5-carboxylate + 2 proton + Nicotinamide adenine dinucleotide - reduced  (cytosol)
   Genes: 321967.8.peg.1775